# Cardiolipin Biosynthesis CL(i-13:0/16:0/16:0/i-18:0) (SMP0235401)

Organism: Homo sapiens
Category: Metabolite Pathway / Metabolic

## Description
Cardiolipin (CL) is an important component of the inner mitochondrial membrane where it constitutes about 20% of the total lipid composition. It is essential for the optimal function of numerous enzymes that are involved in mitochondrial energy metabolism (Wikipedia). Cardiolipin biosynthesis occurs mainly in the mitochondria, but there also exists an alternative synthesis route for CDP-diacylglycerol that takes place in the endoplasmic reticulum. This second route may supplement this pathway. All membrane-localized enzymes are coloured dark green in the image. First, dihydroxyacetone phosphate (or glycerone phosphate) from glycolysis is used by the cytosolic enzyme glycerol-3-phosphate dehydrogenase [NAD(+)] to synthesize sn-glycerol 3-phosphate. Second, the mitochondrial outer membrane enzyme glycerol-3-phosphate acyltransferase esterifies an acyl-group to the sn-1 position of sn-glycerol 3-phosphate to form 1-acyl-sn-glycerol 3-phosphate (lysophosphatidic acid or LPA). Third, the enzyme 1-acyl-sn-glycerol-3-phosphate acyltransferase converts LPA into phosphatidic acid (PA or 1,2-diacyl-sn-glycerol 3-phosphate) by esterifying an acyl-group to the sn-2 position of the glycerol backbone. PA is then transferred to the inner mitochondrial membrane to continue cardiolipin synthesis. Fourth, magnesium-dependent phosphatidate cytidylyltransferase catalyzes the conversion of PA into CDP-diacylglycerol. Fifth, CDP-diacylglycerol--glycerol-3-phosphate 3-phosphatidyltransferase synthesizes phosphatidylglycerophosphate (PGP). Sixth, phosphatidylglycerophosphatase and protein-tyrosine phosphatase dephosphorylates PGP to form phosphatidylglycerol (PG). Last, cardiolipin synthase catalyzes the synthesis of cardiolipin by transferring a phosphatidyl group from a second CDP-diacylglycerol to PG. It requires a divalent metal cation cofactor.

## Reactions among these elements
1. Dihydroxyacetone phosphate + NADH => Glycerol 3-phosphate + NAD; catalyst: Glycerol-3-phosphate dehydrogenase [NAD(+)], cytoplasmic (GPD1)
2. Isotridecanoyl-CoA + Glycerol 3-phosphate => Coenzyme A + LysoPA(i-13:0/0:0); catalyst: Glycerol-3-phosphate acyltransferase (GPAM)

## Proteins
Glycerol-3-phosphate dehydrogenase [NAD(+)], cytoplasmic (GPD1, P21695); 1-Acyl-sn-glycerol-3-phosphate acyltransferase epsilon (AGPAT5, Q9NUQ2); Phosphatidate cytidylyltransferase 2 (CDS2, O95674); CDP-diacylglycerol--glycerol-3-phosphate 3-phosphatidyltransferase, mitochondrial (PGS1, Q32NB8); Phosphatidylglycerophosphatase and protein-tyrosine phosphatase 1 (PTPMT1, Q8WUK0); Cardiolipin synthase (CRLS1, Q9UJA2); Glycerol-3-phosphate acyltransferase

## Genes in the diagram
GPAM

## Metabolites
Coenzyme A; Cytidine monophosphate; Cytidine triphosphate; Dihydroxyacetone phosphate; Glycerol 3-phosphate; Hydrogen Ion; Isotridecanoyl-CoA; LysoPA(i-13:0/0:0); NAD; NADH; PG(16:0/16:0); Phosphate; Pyrophosphate; Water

## References
PMID 16678169, PMID 21173190, PMID 22409430, PMID 16460752, PMID 24549054, PMID 7772607, PMID 14702039, PMID 17974005